One subsystem of Path2Models BMID000000140852, a genome-scale metabolic model of Methanocaldococcus vulcanius (strain ATCC 700851 / DSM 12094 / M7): 14 reactions and 19 genes.
The model assigns no subsystems; reactions are grouped by the KEGG pathway of their KEGG reaction, so a group may be only a fragment of its pathway. Arrows are two-way because the pipeline did not curate directions.

- H(+) + CDP + flavin mononucleotide <-> riboflavin + CTP(3-) in the intracellular. CTP:riboflavin 5'-phosphotransferase (EC 2.7.1.161), encoded by ribK [Metvu_0494] or MetaCyc_GHFP_501_MONOMER.
- H(+) + riboflavin + 5-amino-6-(D-ribitylamino)uracil <-> H(+) + 2 6,7-dimethyl-8-(1-D-ribityl)lumazine in the intracellular. 6,7-Dimethyl-8-(1-D-ribityl)lumazine:6,7-dimethyl-8-(1-D-ribityl)lumazine 2,3-butanediyltransferase (EC 2.5.1.9), encoded by ribC [Metvu_1516] or MetaCyc_GHFP_1244_MONOMER or MetaCyc_GHFP_1537_MONOMER.
- H(+) + 6,7-dimethyl-8-(1-D-ribityl)lumazine + 2 H2O + phosphate <-> H(+) + 1-deoxy-L-glycero-tetrulose 4-phosphate + 5-amino-6-(D-ribitylamino)uracil in the intracellular. 5-amino-6-(D-ribitylamino)uracil butanedionetransferase (EC 2.5.1.78, 2.5.1.9), encoded by ribH [Metvu_1230] or MetaCyc_GHFP_1244_MONOMER.
- 5-amino-6-(D-ribitylamino)uracil + phosphate <-> 5-amino-6-(5-phospho-D-ribitylamino)uracil + H2O in the intracellular. R07280 (EC 3.1.3.-), no gene assigned.
- H(+) + 5-amino-6-(5-phospho-D-ribosylamino)uracil + NADPH <-> 5-amino-6-(5-phospho-D-ribitylamino)uracil + NADP(+) in the intracellular. 5-amino-6-(5-phosphoribitylamino)uracil:NADP+ 1'-oxidoreductase (EC 1.1.1.193), encoded by MetaCyc_GHFP_1229_MONOMER.
- H(+) + NADPH + 2,5-diamino-4-hydroxy-6-(5-phosphonatoribosylamino)pyrimidine(3-) <-> 2,5-diamino-6-(1-D-ribitylamino)pyrimidin-4(3H)-one 5'-phosphate + NADP(+) in the intracellular. 2,5-diamino-6-(5-phospho-D-ribitylamino)pyrimidin-4(3H)-one:NADP+ 1'-oxidoreductase (EC 1.1.1.302), encoded by METVU_RS05960 [Metvu_1215].
- H(+) + NADH(2-) + 2,5-diamino-4-hydroxy-6-(5-phosphonatoribosylamino)pyrimidine(3-) <-> 2,5-diamino-6-(1-D-ribitylamino)pyrimidin-4(3H)-one 5'-phosphate + NAD(+) in the intracellular. 2,5-diamino-6-(5-phospho-D-ribitylamino)pyrimidin-4(3H)-one:NAD+ 1'-oxidoreductase (EC 1.1.1.302), encoded by METVU_RS05960 [Metvu_1215].
- 2 H(+) + flavin mononucleotide + NADPH <-> FMNH2 + NADP(+) in the intracellular. FMNH2:NADP+ oxidoreductase (EC 1.5.1.-, 1.5.1.29, 1.5.1.38, 1.5.1.39), encoded by MetaCyc_GHFP_194_MONOMER or MetaCyc_GHFP_437_MONOMER.
- H(+) + 1-deoxy-L-glycero-tetrulose 4-phosphate + formate <-> D-ribulose 5-phosphate(2-) in the intracellular. D-ribulose 5-phosphate formate-lyase (L-3,4-dihydroxybutan-2-one 4-phosphate-forming) (EC 4.1.99.12), encoded by ribB [Metvu_0493] or MetaCyc_GHFP_500_MONOMER.
- H(+) + flavin mononucleotide + ADP <-> riboflavin + ATP in the intracellular. ATP:riboflavin 5'-phosphotransferase (EC 2.7.1.26), encoded by ribK [Metvu_0494].
- 3 H2O + GTP <-> 2 H(+) + 2-amino-5-formylamino-6-(1-D-ribosylamino)pyrimidin-4(3H)-one 5'-phosphate + 2 phosphate in the intracellular. GTP 8,9-hydrolase (phosphate-forming) (EC 3.5.4.29), encoded by METVU_RS07165 [Metvu_1460] or MetaCyc_GHFP_37_MONOMER or MetaCyc_GHFP_1478_MONOMER.
- H2O + 2-amino-5-formylamino-6-(1-D-ribosylamino)pyrimidin-4(3H)-one 5'-phosphate <-> H(+) + formate + 2,5-diamino-4-hydroxy-6-(5-phosphonatoribosylamino)pyrimidine(3-) in the intracellular. 2-amino-5-formylamino-6-(5-phospho-D-ribosylamino)pyrimidin-4(3H)-one amidohydrolase (EC 3.5.1.102), encoded by arfB [Metvu_0787] or MetaCyc_GHFP_798_MONOMER.
- 3 H2O + GTP <-> 2 H(+) + diphosphate(3-) + formate + 2,5-diamino-4-hydroxy-6-(5-phosphonatoribosylamino)pyrimidine(3-) in the intracellular. GTP 7,8-8,9-dihydrolase (diphosphate-forming) (EC 3.5.4.25), encoded by MetaCyc_GHFP_37_MONOMER.
- H(+) + ATP + flavin mononucleotide <-> diphosphate(3-) + FAD in the intracellular. ATP:FMN adenylyltransferase (EC 2.7.7.2), encoded by METVU_RS01890 [Metvu_0383] or MetaCyc_GHFP_389_MONOMER.

Subsystem: Riboflavin metabolism